Homologous recombination - Paenibacillus sp. FSL R7-0331
KEGG pathway paee03440
Organism: Paenibacillus sp. FSL R7-0331 (Prokaryotes > Bacteria > Bacilli > Paenibacillus)
The steps and any description are KEGG's general ones. This genome's genes are matched to them by orthology.
Class: Genetic Information Processing > Replication and repair

Homologous recombination (HR) is essential for the accurate repair of DNA double-strand breaks (DSBs), potentially lethal lesions. HR takes place in the late S-G2 phase of the cell cycle and involves the generation of a single-stranded region of DNA, followed by strand invasion, formation of a Holliday junction, DNA synthesis using the intact strand as a template, branch migration and resolution. It is investigated that RecA/Rad51 family proteins play a central role. The breast cancer susceptibility protein Brca2 and the RecQ helicase BLM (Bloom syndrome mutated) are tumor suppressors that maintain genome integrity, at least in part, through HR.

## Genes
R70331_24235: single-stranded DNA exonuclease [K07462; EC 3.1.-.-]
R70331_31230: single-stranded DNA-binding protein [K03111]
R70331_00025: recombinase RecF [K03629]
R70331_23680: DNA recombination protein RecO [K03584]
R70331_00635: recombinase RecR [K06187]
R70331_18125: recombinase RecA [K03553]
R70331_10350: DNA polymerase I [K02335; EC 2.7.7.7]
R70331_24305: ATP-dependent DNA helicase RuvA [K03550]
R70331_24300: ATP-dependent DNA helicase RuvB [K03551; EC 5.6.2.4]
R70331_24310: Holliday junction resolvase [K01159; EC 3.1.21.10]
R70331_13160: ATP-dependent DNA helicase [K03655; EC 5.6.2.4]
R70331_10195: DNA polymerase III subunit alpha [K02337; EC 2.7.7.7]
polC (R70331_18315): DNA polymerase III PolC [K03763; EC 2.7.7.7]
R70331_00015: DNA polymerase III subunit beta [K02338; EC 2.7.7.7]
R70331_00625: DNA polymerase III subunit gamma/tau [K02343; EC 2.7.7.7]
R70331_23970: DNA polymerase III subunit delta [K02340; EC 2.7.7.7]
R70331_00105: ATPase [K02341; EC 2.7.7.7]
R70331_06690: DNA polymerase III subunit epsilon [K02342; EC 2.7.7.7]
R70331_11285: DNA polymerase III subunit epsilon [K02342; EC 2.7.7.7]
R70331_13095: primosomal protein DnaI [K04066; EC 5.6.2.4]
